Amino acids and related molecules in Oceanobacillus caeni HM6
Subsystem of EMBL GEMs Oceanobacillus caeni HM6, a genome-scale metabolic model of Oceanobacillus caeni HM6. It holds 14 reactions and 13 genes.
The model file names no subsystems; reactions are grouped by the subsystem or pathway that their identifiers have in BiGG, VMH, KEGG or MetaCyc, so a group may be only a fragment of its pathway.

1. Dihydroxy acid dehydratase  2 3 dihydroxy 3 methylpentanoate (DHAD3)
   (R)-2,3-Dihydroxy-3-methylpentanoate -> H2O + R 2 Oxo 3 methylpentanoate  (cytosol)
   Genes: WP_060668036.1

2. Isoleucine dehydrogenase (ILEDHr), EC 1.4.1.20, 1.4.1.9
   H2O + L-Isoleucine + NAD+ <-> H+ + NADH + Ammonium + R 2 Oxo 3 methylpentanoate  (cytosol)
   Genes: WP_047183872.1

3. 3 hydroxyisobutyrate dehydrogenase (HIBD)
   NAD+ + 3-Hydroxy-2-methylpropanoate -> H+ + NADH + 2R 2 Methyl 3 oxopropanoate  (cytosol)

4. Imidazoleglycerol phosphate dehydratase (IGPDH_1), EC 4.2.1.19
   D-erythro-1-(Imidazol-4-yl)glycerol 3-phosphate + H+ -> H2O + 3-(Imidazol-4-yl)-2-oxopropyl phosphate  (cytosol)
   Genes: WP_060667818.1

5. Histidinol phosphate transaminase (HSTPTr), EC 2.6.1.9
   L-Glutamate + 3-(Imidazol-4-yl)-2-oxopropyl phosphate -> 2-Oxoglutarate + H+ + L-Histidinol phosphate  (cytosol)
   Genes: WP_060667817.1 or WP_060668459.1

6. Ornithine transaminase (ORNTA_1), EC 2.6.1.13
   2-Oxoglutarate + L Ornithine -> L-Glutamate + L-Glutamate 5-semialdehyde  (cytosol)
   Genes: WP_060668426.1

7. Ornithine transacetylase (ORNTAC_1), EC 2.3.1.35
   N2-Acetyl-L-ornithine + L-Glutamate <-> N-Acetyl-L-glutamate + L Ornithine  (cytosol)
   Genes: WP_047185241.1

8. Ornithine carbamoyltransferase (OCBT_1), EC 2.1.3.3
   Carbamoyl phosphate + L Ornithine <-> L-Citrulline + H+ + Phosphate  (cytosol)
   Genes: WP_047185629.1

9. Methylmalonate semialdehyde dehydrogenase  acylating (MMSDHir)
   CoA + NAD+ + S Methylmalonate semialdehyde -> CO2 + NADH + Propanoyl-CoA  (cytosol)
   Genes: WP_060667755.1

10. Phosphoribosyl AMP cyclohydrolase (PRAMPC_1), EC 3.5.4.19
   H+ + H2O + 1-(5-Phosphoribosyl)-AMP -> 1-(5-Phosphoribosyl)-5-[(5-phosphoribosylamino)methylideneamino]imidazole-4-carboxamide  (cytosol)
   Genes: WP_060667842.1

11. O succinylhomoserine lyase  methanethiol (SHSL3), EC 4.2.99.9
   O-Succinyl-L-homoserine + Methanethiol -> H+ + L-Methionine + Succinate  (cytosol)
   Genes: WP_060668514.1

12. L methionine S oxide reductase  H2O2 (METSR_S2)
   Hydrogen peroxide + L-Methionine -> H2O + L Methionine S oxide  (cytosol)
   Genes: WP_047185063.1

13. L methionine S oxide reductase  trdrd (METSR_S1), EC 1.8.4.13, 1.8.4.14
   Reduced thioredoxin + L Methionine S oxide -> H2O + L-Methionine + Oxidized thioredoxin  (cytosol)
   Genes: WP_047185063.1

14. Tryptophanase  L cysteine (TRPAS1), EC 4.4.1.1, 4.4.1.28, 4.4.1.8
   L-Cysteine + H2O -> H+ + Hydrogen sulfide + Ammonium + Pyruvate  (cytosol)
   Genes: WP_060667848.1

Genes: WP_060668036.1, WP_060667817.1, WP_060668459.1, WP_060667818.1, WP_047183872.1, WP_047185063.1, WP_060667755.1, WP_047185629.1, WP_060668426.1, WP_047185241.1, WP_060667842.1, WP_060668514.1, WP_060667848.1